Model Exported from COBRA Toolbox (emilpaulitz/PCM): genome-scale metabolic model of an organism or community that the file does not name
File ws_4.pcm.v2.xml in the GitHub repository emilpaulitz/PCM.

The model has 1412 reactions, 966 metabolites and 565 genes. Metabolites by compartment: chloroplast 651, cytosol 105, chloroplastMembrane 101, plastoglobuli 96, outerChloroplastEnvelopeMembrane 12, thylakoidLumen 1.

Subsystems (reactions, genes):
- SLIME pseudo reaction: 210, 0
- lipid remodeling, cold stress: 153, 2
- transport: 113, 9
- export: 80, 0
- Reactions with no subsystem: 70, 50
- Nucleotide metabolism: 45, 13
- fatty acid synthesis: 42, 21
- import: 38, 0
- Carotenoid metabolism: 37, 12
- 2-Oxocarboxylic acid metabolism: 35, 27
- Purine metabolism: 32, 25
- Pyrimidine metabolism: 31, 9
- porphyrin and chlorophyll metabolism: 29, 28
- galactolipid synthesis, prokaryotic pathway: 27, 4
- exchange: 26, 0
- Starch and sucrose metabolism: 24, 24
- Cysteine and methionine metabolism: 24, 16
- Glycine, serine and threonine metabolism: 22, 22
- Aminoacyl-tRNA biosynthesis: 21, 15
- Alanine, aspartate and glutamate metabolism: 20, 17
- Arginine and proline metabolism: 20, 22
- Valine, leucine and isoleucine biosynthesis: 20, 15
- terpenoid backbone biosynthesis: 20, 18
- Calvin-Benson cycle: 18, 27
- Ubiquinone and other terpenoid-quinone biosynthesis: 18, 11
- Phenylalanine, tyrosine and tryptophan biosynthesis: 16, 19
- Thiamine metabolism: 16, 5
- pseudo reaction: 15, 0
- Pyruvate metabolism: 15, 8
- Selenocompound metabolism: 15, 10
- Glycolysis / Gluconeogenesis: 14, 12
- Riboflavin metabolism: 12, 5
- Nicotinate and nicotinamide metabolism: 12, 2
- MetaCyc:gluconeogenesis I: 11, 14
- MetaCyc:glycolysis I (from glucose 6-phosphate): 11, 18
- MetaCyc:Calvin-Benson-Bassham cycle: 11, 22
- Phylloquinone biosynthesis: 11, 2
- MetaCyc:glycolysis II (from fructose 6-phosphate): 10, 17
- galactolipid synthesis, eukaryotic pathway: 10, 3
- Glyoxylate and dicarboxylate metabolism: 9, 5
- MetaCyc:glycolysis IV: 9, 16
- Fructose and mannose metabolism: 9, 5
- MetaCyc:L-arginine biosynthesis II (acetyl cycle): 9, 12
- MetaCyc:methylerythritol phosphate pathway II: 9, 7
- Vitamin B6 metabolism: 9, 3
- Nitrogen metabolism: 8, 8
- Water-water cycle: 8, 61
- Glutathione metabolism: 8, 7
- Lysine biosynthesis: 8, 8
- MetaCyc:Rubisco shunt: 8, 18
- Pentose phosphate pathway: 8, 4
- Oxidative phosphate pentose cycle: 8, 10
- Histidine metabolism: 8, 8
- MetaCyc:L-histidine biosynthesis: 8, 8
- MetaCyc:vitamin E biosynthesis (tocopherols): 8, 5
- Strigol biosynthesis: 8, 4
- Lightreactions: 7, 101
- photorespiration: 7, 11
- MetaCyc:L-lysine biosynthesis VI: 7, 9
- MetaCyc:sucrose biosynthesis I (from photosynthesis): 7, 9
- Sulfur metabolism: 7, 5
- Galactose metabolism: 7, 1
- Pantothenate and CoA biosynthesis: 7, 6
- Shikimate Pathway: 7, 8
- IMP synthesis: 7, 7
- MetaCyc:pyridoxal 5'-phosphate salvage II (plants): 7, 2
- MetaCyc:2-carboxy-1,4-naphthoquinol biosynthesis: 7, 4
- MetaCyc:serotonin and melatonin biosynthesis II: 7, 2
- MetaCyc:TCA cycle variation V (plant): 6, 2
- MetaCyc:NAD de novo biosynthesis I: 6, 2
- MetaCyc:L-tryptophan biosynthesis: 6, 10
- MetaCyc:L-leucine biosynthesis: 6, 8
- MetaCyc:methylerythritol phosphate pathway I: 6, 6
- MetaCyc:sucrose biosynthesis II: 6, 3
- starch degradation: 6, 9
- terpenoid backbone biosynthesis, MEP/DOXP pathway: 6, 3
- THF biosynthesis: 6, 5
- cytokinin biosynthesis: 6, 1
- MetaCyc:pyridoxal 5'-phosphate salvage I: 6, 2
- MetaCyc:1,4-dihydroxy-2-naphthoate biosynthesis II (plants): 6, 3
- MetaCyc:vitamin E biosynthesis (tocotrienols): 6, 3
- Diterpenoid biosynthesis: 6, 2
- MetaCyc:L-valine biosynthesis: 5, 4
- MetaCyc:L-citrulline biosynthesis: 5, 6
- MetaCyc:TCA cycle II (plants and fungi): 5, 2
- MetaCyc:flavin biosynthesis I (bacteria and plants): 5, 4
- MetaCyc:urea cycle: 5, 6
- MetaCyc:inosine-5'-phosphate biosynthesis II: 5, 5
- MetaCyc:chorismate biosynthesis from 3-dehydroquinate: 5, 4
- MetaCyc:L-ornithine biosynthesis I: 5, 6
- ABA precursors: 5, 3
- MetaCyc:D-galactose degradation I (Leloir pathway): 5, 2
- starch synthesis: 5, 9
- MetaCyc:stachyose degradation: 5, 2
- diacylglycerol synthesis, chloroplast: 5, 1
- glycerolipid metabolism: 5, 2
- MetaCyc:NAD salvage (plants): 5, 1
- Plastoquinone biosynthesis: 5, 10
- MetaCyc:pyrimidine deoxyribonucleotides de novo biosynthesis I: 5, 3
- MetaCyc:pyrimidine deoxyribonucleotides de novo biosynthesis II: 5, 3
- Porphyrin metabolism: 5, 5
- chlorophyll degradation: 5, 3
- MetaCyc:pyrimidine ribonucleotides interconversion: 4, 2
- MetaCyc:guanosine ribonucleotides de novo biosynthesis: 4, 2
- MetaCyc:L-tyrosine biosynthesis II: 4, 4
- glycerophospholipid metabolism: 4, 0
- Inositol phosphate metabolism: 4, 3
- MetaCyc:5-aminoimidazole ribonucleotide biosynthesis I: 4, 6
- MetaCyc:L-arginine biosynthesis I (via L-ornithine): 4, 5
- MetaCyc:photorespiration I: 4, 9
- MetaCyc:photorespiration III: 4, 9
- MetaCyc:L-phenylalanine biosynthesis II: 4, 7
- MetaCyc:tetrapyrrole biosynthesis I (from glutamate): 4, 5
- MetaCyc:GDP-mannose biosynthesis: 4, 1
- MetaCyc:starch biosynthesis: 4, 7
- MetaCyc:sucrose degradation II (sucrose synthase): 4, 3
- MetaCyc:3,8-divinyl-chlorophyllide a biosynthesis I (aerobic, light-dependent): 4, 6
- MetaCyc:heme b biosynthesis I (aerobic): 4, 7
- MetaCyc:L-methionine biosynthesis II: 4, 2
- MetaCyc:NAD(P)/NADPH interconversion: 4, 1
- phosphatidylglycerol synthesis, chloroplast: 4, 7
- Butanoate metabolism: 4, 0
- C5-Branched dibasic acid metabolism: 4, 3
- MetaCyc:thiamine diphosphate biosynthesis IV (eukaryotes): 4, 1
- MetaCyc:NAD salvage pathway V (PNC V cycle): 4, 0
- MetaCyc:Inorganic Nitrogen Assimilation: 3, 4
- MetaCyc:nitrogen remobilization from senescing leaves: 3, 4
- MetaCyc:adenosine ribonucleotides de novo biosynthesis: 3, 4
- MetaCyc:reactive oxygen species degradation: 3, 2
- MetaCyc:glyoxylate cycle: 3, 2
- MetaCyc:L-serine biosynthesis I: 3, 6
- MetaCyc:gamma-glutamyl cycle (plant pathway): 3, 4
- MetaCyc:pentose phosphate pathway (non-oxidative branch) I: 3, 4
- Glucosinolate biosynthesis: 3, 1
- Valine, leucine and isoleucine degradation: 3, 1
- MetaCyc:ornithine-citrulline shuttle: 3, 4
- MetaCyc:L-isoleucine biosynthesis I (from threonine): 3, 3
- MetaCyc:L-Ndelta-acetylornithine biosynthesis: 3, 1
- MetaCyc:L-arginine degradation VI (arginase 2 pathway): 3, 1
- MetaCyc:S-adenosyl-L-methionine salvage II: 3, 1
- MetaCyc:UDP-alpha-D-glucose biosynthesis: 3, 2
- MetaCyc:glucose and glucose-1-phosphate degradation: 3, 1
- MetaCyc:assimilatory sulfate reduction II: 3, 7
- sulfur assimilation: 3, 7
- MetaCyc:assimilatory sulfate reduction IV: 3, 7
- MetaCyc:D-galactose detoxification: 3, 1
- lysine synthesis: 3, 4
- sulfolipid synthesis, prokaryotic pathway: 3, 4
- MetaCyc:jasmonic acid biosynthesis: 3, 7
- oxylipin metabolism: 3, 7
- Redox cofactors: 3, 2
- MetaCyc:trans-zeatin biosynthesis: 3, 1
- MetaCyc:pyrimidine ribonucleosides salvage I: 3, 2
- MetaCyc:pyrimidine deoxyribonucleotide phosphorylation: 3, 3
- MetaCyc:phytyl diphosphate biosynthesis: 3, 10
- MetaCyc:phylloquinol biosynthesis: 3, 3
- Biosynthesis of various nucleotide sugars: 3, 1
- MetaCyc:thiazole component of thiamine diphosphate biosynthesis III: 3, 1
- MetaCyc:uracil degradation I (reductive): 3, 1
- Cyanoamino acid metabolism: 3, 0
- MetaCyc:L-glutamate degradation IV: 3, 0
- HCN detoxification: 3, 0
- MetaCyc:5-deoxystrigol biosynthesis: 3, 3
- 5'-Deoxyadenosine salvage: 3, 1
- MetaCyc:ammonia assimilation cycle II: 2, 4
- MetaCyc:glutamate-glutamine shuttle: 2, 4
- MetaCyc:ammonia assimilation cycle I: 2, 2
- MetaCyc:glutathione-peroxide redox reactions: 2, 2
- MetaCyc:UTP and CTP de novo biosynthesis: 2, 2
- MetaCyc:ethanol degradation II: 2, 1
- MetaCyc:superoxide radicals degradation: 2, 1
- MetaCyc:malate-oxaloacetate shuttle II: 2, 2
- MetaCyc:L-homoserine biosynthesis: 2, 4
- MetaCyc:CMP phosphorylation: 2, 1
- MetaCyc:pentose phosphate pathway (oxidative branch) I: 2, 5
- MetaCyc:glutathione biosynthesis: 2, 2
- MetaCyc:purine deoxyribonucleosides salvage: 2, 4
- MetaCyc:L-citrulline degradation: 2, 3
- MetaCyc:L-threonine biosynthesis: 2, 3
- MetaCyc:3-dehydroquinate biosynthesis I: 2, 4
- MetaCyc:L-proline biosynthesis III (from L-ornithine): 2, 0
- MetaCyc:seleno-amino acid biosynthesis (plants): 2, 2
- MetaCyc:beta-carotene biosynthesis: 2, 0
- MetaCyc:violaxanthin, antheraxanthin and zeaxanthin interconversion: 2, 1
- MetaCyc:neoxanthin biosynthesis: 2, 2
- MetaCyc:zeaxanthin biosynthesis: 2, 2
- MetaCyc:GDP-alpha-D-glucose biosynthesis: 2, 1
- MetaCyc:dTDP-beta-L-rhamnose biosynthesis: 2, 1
- MetaCyc:sulfate activation for sulfonation: 2, 6
- pyrophosphate recycling: 2, 2
- NAD synthesis: 2, 1
- pyruvate decarboxylation: 2, 5
- lysophosphatidic acid synthesis, chloroplast: 2, 1
- phosphatidic acid synthesis, chloroplast: 2, 0
- sulfolipid synthesis, eukaryotic pathway: 2, 3
- MetaCyc:trans, trans-farnesyl diphosphate biosynthesis: 2, 8
- MetaCyc:alpha-carotene biosynthesis: 2, 1
- MetaCyc:4-aminobenzoate biosynthesis I: 2, 5
- MetaCyc:tetrahydrofolate biosynthesis II: 2, 5
- MetaCyc:L-tyrosine degradation I: 2, 6
- MetaCyc:pyrimidine salvage pathway: 2, 3
- MetaCyc:myo-inositol biosynthesis: 2, 2
- MetaCyc:hydroxymethylpyrimidine salvage: 2, 1
- MetaCyc:4-amino-2-methyl-5-diphosphomethylpyrimidine biosynthesis I: 2, 1
- MetaCyc:trans-lycopene biosynthesis II (oxygenic phototrophs and green sulfur bacteria): 2, 2
- MetaCyc:L-arginine degradation I (arginase pathway): 2, 1
- Salicylic acid biosynthesis: 2, 2
- MetaCyc:trehalose biosynthesis I: 2, 0
- MetaCyc:putrescine biosynthesis I: 2, 3
- MetaCyc:homocysteine and cysteine interconversion: 2, 0
- MetaCyc:1D-myo-inositol hexakisphosphate biosynthesis III (Spirodela polyrrhiza): 2, 0
- MetaCyc:pyrimidine deoxyribonucleosides salvage: 2, 0
- Ascorbate and aldarate metabolism: 2, 1
- MetaCyc:phytochromobilin biosynthesis: 2, 1
- Monoterpenoid biosynthesis: 2, 1
- MetaCyc:ent-kaurene biosynthesis I: 2, 2
- MetaCyc:D-serine degradation: 2, 0
- MetaCyc:L-methionine degradation I (to L-homocysteine): 2, 0
- MetaCyc:UTP and CTP dephosphorylation I: 2, 0
- MetaCyc:adenosine nucleotides degradation I: 2, 0
- MetaCyc:pseudouridine degradation: 2, 0
- MetaCyc:4-aminobutanoate degradation I: 2, 0
- MetaCyc:cyanide detoxification I: 2, 0
- MetaCyc:L-glutamate biosynthesis V: 1, 3
- MetaCyc:L-glutamate biosynthesis IV: 1, 1
- MetaCyc:glycine degradation: 1, 1
- MetaCyc:L-glutamine degradation I: 1, 4
- MetaCyc:malate-oxaloacetate shuttle I: 1, 1
- MetaCyc:L-aspartate biosynthesis: 1, 2
- MetaCyc:L-aspartate degradation I: 1, 2
- MetaCyc:L-phenylalanine degradation III: 1, 2
- MetaCyc:glycerol-3-phosphate shuttle: 1, 0
- MetaCyc:L-cysteine biosynthesis I: 1, 1
- MetaCyc:L-leucine degradation I: 1, 1
- MetaCyc:mevalonate pathway I (eukaryotes and bacteria): 1, 2
- MetaCyc:adenosine deoxyribonucleotides de novo biosynthesis I: 1, 1
- MetaCyc:photosynthesis light reactions I (plastocyanin): 1, 2
- MetaCyc:L-valine degradation I: 1, 1
- MetaCyc:L-phenylalanine biosynthesis III (cytosolic, plants): 1, 4
- Fatty acid metabolism: 1, 1
- MetaCyc:L-isoleucine degradation I: 1, 1
- MetaCyc:UDP-N-acetyl-D-glucosamine biosynthesis II: 1, 1
- MetaCyc:sucrose degradation III (sucrose invertase): 1, 1
- MetaCyc:gallate biosynthesis: 1, 1
- MetaCyc:L-proline biosynthesis I (from L-glutamate): 1, 0
- MetaCyc:L-proline degradation I: 1, 0
- MetaCyc:abscisic acid biosynthesis: 1, 1
- MetaCyc:ascorbate glutathione cycle: 1, 2
- MetaCyc:CO2 fixation into oxaloacetate (anaplerotic): 1, 1
- MetaCyc:cyanate degradation: 1, 1
- MetaCyc:UMP biosynthesis I: 1, 2
- UMP synthesis: 1, 2
- MetaCyc:L-glutamine biosynthesis I: 1, 1
- glutamine synthesis: 1, 1
- THF recycling: 1, 0
- MetaCyc:NADP biosynthesis: 1, 1
- NADP synthesis: 1, 1
- MetaCyc:nitrate reduction II (assimilatory): 1, 1
- nitrate assimilation: 1, 1
- PRPP synthesis: 1, 4
- ADN salvage: 1, 1
- MetaCyc:UDP-alpha-D-galactose biosynthesis: 1, 1
- UDP-galactose synthesis: 1, 1
- CDP-diacylglycerol synthesis, chloroplast: 1, 2
- phosphatidylglycerophosphate synthesis, chloroplast: 1, 1
- MetaCyc:sulfoquinovosyl diacylglycerol biosynthesis: 1, 1
- lipid remodeling, heat shock stress: 1, 0
- MetaCyc:alpha-linolenate metabolites biosynthesis: 1, 3
- MetaCyc:traumatin and (Z)-3-hexen-1-yl acetate biosynthesis: 1, 3
- MetaCyc:geranyl diphosphate biosynthesis: 1, 0
- MetaCyc:polyisoprenoid biosynthesis: 1, 8
- MetaCyc:geranylgeranyl diphosphate biosynthesis: 1, 10
- MetaCyc:plaunotol biosynthesis: 1, 10
- MetaCyc:lutein biosynthesis: 1, 0
- MetaCyc:L-asparagine biosynthesis I: 1, 0
- MetaCyc:adenine and adenosine salvage II: 1, 1
- MetaCyc:S-methyl-5-thio-alpha-D-ribose 1-phosphate degradation I: 1, 1
- MetaCyc:3-(4-hydroxyphenyl)pyruvate biosynthesis: 1, 5
- MetaCyc:gamma-glutamyl cycle: 1, 2
- MetaCyc:glutathione degradation: 1, 2
- MetaCyc:guanosine deoxyribonucleotides de novo biosynthesis I: 1, 3
- MetaCyc:methylglyoxal degradation I: 1, 1
- MetaCyc:methylglyoxal degradation VIII: 1, 1
- MetaCyc:glycine betaine biosynthesis III (plants): 1, 1
- MetaCyc:selenate reduction: 1, 4
- Carotenoid biosynthesis: 1, 1
- MetaCyc:nonaprenyl diphosphate biosynthesis I: 1, 0
- MetaCyc:nonaprenyl diphosphate biosynthesis II: 1, 2
- MetaCyc:putrescine biosynthesis III: 1, 1
- MetaCyc:salicylate biosynthesis I: 1, 2
- MetaCyc:salicylate biosynthesis II: 1, 2
- MetaCyc:pyrimidine nucleobases salvage I: 1, 1
- MetaCyc:putrescine biosynthesis II: 1, 2
- MetaCyc:acetyl-CoA biosynthesis from citrate: 1, 0
- MetaCyc:sulfite oxidation IV (sulfite oxidase): 1, 0
- Benzoate degradation: 1, 0
- Degradation of aromatic compounds: 1, 0
- Dioxin degradation: 1, 0
- Xylene degradation: 1, 0
- MetaCyc:L-alanine degradation II (to D-lactate): 1, 1
- MetaCyc:L-glutamate degradation I: 1, 1
- Tryptophan metabolism: 1, 2
- MetaCyc:monoterpene biosynthesis: 1, 0
- MetaCyc:NADH repair (eukaryotes): 1, 1
- MetaCyc:NADPH repair (eukaryotes): 1, 1
- MetaCyc:S-adenosyl-L-methionine biosynthesis: 1, 0
- MetaCyc:ethene biosynthesis I (plants): 1, 0
- MetaCyc:adenine and adenosine salvage VI: 1, 0
- MetaCyc:L-ornithine biosynthesis II: 1, 0
- MetaCyc:guanosine nucleotides degradation I: 1, 0
- MetaCyc:guanosine nucleotides degradation II: 1, 0
- MetaCyc:hexaprenyl diphosphate biosynthesis: 1, 0
- MetaCyc:heptaprenyl diphosphate biosynthesis: 1, 0
- MetaCyc:plastoquinol-9 biosynthesis I: 1, 1
- MetaCyc:octaprenyl diphosphate biosynthesis: 1, 0
- MetaCyc:pyrimidine deoxyribonucleotides dephosphorylation: 1, 0
- MetaCyc:pyrimidine ribonucleosides salvage II: 1, 0
- MetaCyc:urea degradation II: 1, 0
- MetaCyc:GDP-L-fucose biosynthesis I (from GDP-D-mannose): 1, 1
- MetaCyc:L-asparagine degradation I: 1, 0
- MetaCyc:guanine and guanosine salvage III: 1, 0
- MetaCyc:4-aminobutanoate degradation IV: 1, 0
- Tyrosine metabolism: 1, 0
- MetaCyc:cyanide degradation: 1, 0
- MetaCyc:D-mannose degradation I: 1, 0
- MetaCyc:mannitol biosynthesis: 1, 0
- MetaCyc:mannitol degradation II: 1, 0
- MetaCyc:glycerol degradation I: 1, 0
- MetaCyc:L-serine biosynthesis II: 1, 0
- MetaCyc:glycine biosynthesis: 1, 0
- Propanoate metabolism: 1, 0

Biomass reaction BiomassRxn (biomass): 5 H2O, water + 10 Adenosine 5-triphosphate + Nicotinamide adenine dinucleotide + 6 Nicotinamide adenine dinucleotide phosphate - reduced + 2.5 O2, oxygen + Glucose + 5 H+, proton + Pigments + Proteins + Lipid + Starch, X+5 glucose units + Secondary metabolites and precursors prod. in chloroplast + Nucleotides lump metabolite => 5 Nicotinamide adenine dinucleotide phosphate + 10 Adenosine 5-diphosphate + 10 Orthophosphate

Biomass reaction PigmentPool (biomass): 0.1305 beta-Carotene + [PR010401] Chlorophyll_a + 0.3212 [PR010401] Chlorophyll_b + 0.0112 Zeaxanthin + 0.0112 Antheraxanthin + 0.1497 Lutein + 0.0596 neoxanthin + 0.0112 Violaxanthin + 0.1 epsilon-Carotene + 0.1 7,8-Dihydro-beta-carotene + 0.1 (3Z)-Phytochromobilin => Pigments